One subsystem of Model Exported from COBRA Toolbox (yms-xjtu/gsmmv1), a genome-scale metabolic model of an organism or community that the file does not name: 9 reactions and 12 genes.

reaction | equation | compartment | EC | gene rule | PMID
L-Glutamate:NADP+ oxidoreductase (transaminating) | NADP + 2 L-Glutamate <=> NADPH + 2-Oxoglutarate + H+ + L-Glutamine | cytosol | 1.4.1.13 | TX73_RS04590 and TX73_RS03510 | -
L-Aspartate:2-oxoglutarate aminotransferase | 2-Oxoglutarate + L-Aspartate <=> Oxaloacetate + L-Glutamate | cytosol | 2.6.1.1 | TX73_RS14485 or TX73_RS22440 or TX73_RS00540 | -
L-Glutamate:ammonia ligase (ADP-forming) | ATP + NH3 + L-Glutamate => ADP + Phosphate + H+ + L-Glutamine | cytosol | 6.3.1.2 | TX73_RS15390 | -
L-Glutamine amidohydrolase | H2O + L-Glutamine => NH3 + L-Glutamate | cytosol | 3.5.1.2 | TX73_RS21830 | -
glutamate racemase | L-Glutamate <=> D-Glutamate | cytosol | 5.1.1.3 | TX73_RS08175 | -
L-glutamine:D-fructose-6-phosphate isomerase (deaminating) | D-fructose-6-phosphate + L-Glutamine <=> L-Glutamate + D-Glucosamine phosphate | cytosol | 2.6.1.16 | TX73_RS13785 | -
4-Aminobutanoate:2-oxoglutarate aminotransferase | 2-Oxoglutarate + GABA <=> L-Glutamate + 4-Oxobutanoate | cytosol | 2.6.1.19 | TX73_RS12015 | -
L-glutamate 1-carboxy-lyase (4-aminobutanoate-forming) | H+ + L-Glutamate => CO2 + GABA | cytosol | 4.1.1.15 | - | - Closed in the default model.
Succinate-semialdehyde:NADP+ oxidoreductase | H2O + NADP + 4-Oxobutanoate => NADPH + Succinate + 2 H+ | cytosol | 1.2.1.16 | TX73_RS12020 or TX73_RS02390 | -

Genes: TX73_RS04590, TX73_RS03510, TX73_RS15390, TX73_RS21830, TX73_RS08175, TX73_RS14485, TX73_RS22440, TX73_RS00540, TX73_RS12020, TX73_RS02390, TX73_RS13785, TX73_RS12015

Subsystem: Glutamate metabolism